# Selenocompound metabolism - Brucella canis Oliveri
KEGG pathway bol00450
Organism: Brucella canis Oliveri (Prokaryotes > Bacteria > Alphaproteobacteria > Brucella)
Projected from a reference pathway through KEGG orthologs, so not all of it need apply to this organism.
Class: Metabolism > Metabolism of other amino acids

[Reactions]
* L-Selenocysteine => L-Alanine + Hydrogen selenide. L-Selenocysteine + Reduced acceptor <=> Hydrogen selenide + L-Alanine + Acceptor (R03599, EC 4.4.1.16). Catalysed by cysteine desulfurase / selenocysteine lyase: BCOUA_I0934.
* Selenate => Adenylyl selenate. ATP + Selenate <=> Diphosphate + Adenylyl selenate (R04929, EC 2.7.7.4). Catalysed by bifunctional enzyme CysN/CysC: cysNC (BCOUA_I0194); sulfate adenylyltransferase subunit 2: cysD (BCOUA_I0193).
* L-Selenocystathionine => Selenohomocysteine. L-Selenocystathionine + H2O <=> Selenohomocysteine + Ammonia + Pyruvate (R04941, EC 4.4.1.13). Catalysed by cysteine-S-conjugate beta-lyase: metC (BCOUA_I0739).
* Selenohomocysteine => L-Selenomethionine. Selenohomocysteine + 5-Methyltetrahydropteroyltri-L-glutamate <=> L-Selenomethionine + Tetrahydropteroyltri-L-glutamate (R09365, EC 2.1.1.13). Catalysed by 5-methyltetrahydrofolate--homocysteine methyltransferase: metH (BCOUA_I0188).
* L-Selenomethionine => Methaneselenol. L-Selenomethionine + H2O <=> Methaneselenol + Ammonia + 2-Oxobutanoate (R04770, EC 4.4.1.11). Catalysed by methionine-gamma-lyase: BCOUA_I1965.
* L-Selenomethionine => Selenomethionyl-tRNA(Met). ATP + L-Selenomethionine + tRNA(Met) <=> AMP + Diphosphate + Selenomethionyl-tRNA(Met) (R04773, EC 6.1.1.10). Catalysed by methionyl-tRNA synthetase: metG (BCOUA_I0995).
* Selenite => Hydrogen selenide. Hydrogen selenide + 3 NADP+ + 3 H2O <=> Selenite + 3 NADPH + 5 H+ (R03596, EC 1.8.1.9). Catalysed by thioredoxin reductase (NADPH): trxB (BCOUA_I1499).
* Methylselenic acid => Methaneselenol. 2 NADPH + 2 H+ + Methylselenic acid <=> 2 NADP+ + 2 H2O + Methaneselenol (R09372, EC 1.8.1.9). Catalysed by thioredoxin reductase (NADPH): trxB.
